Terpenoid backbone biosynthesis - Aliivibrio fischeri ES114
KEGG pathway vfi00900
Organism: Aliivibrio fischeri ES114 (Prokaryotes > Bacteria > other Gammaproteobacteria > Aliivibrio)
The steps and any description are KEGG's general ones. This genome's genes are matched to them by orthology.
Class: Metabolism > Metabolism of terpenoids and polyketides

Terpenoids, also known as isoprenoids, are a large class of natural products consisting of isoprene (C5) units. There are two biosynthetic pathways, the mevalonate pathway and the non-mevalonate pathway or the MEP/DOXP pathway, for the terpenoid building blocks: isopentenyl diphosphate (IPP) and dimethylallyl diphosphate (DMAPP). The action of prenyltransferases then generates higher-order building blocks: geranyl diphosphate (GPP), farsenyl diphosphate (FPP), and geranylgeranyl diphosphate (GGPP), which are the precursors of monoterpenoids (C10), sesquiterpenoids (C15), and diterpenoids (C20), respectively. Condensation of these building blocks gives rise to the precursors of sterols (C30) and carotenoids (C40). The MEP/DOXP pathway is absent in higher animals and fungi, but in green plants the MEP/DOXP and mevalonate pathways co-exist in separate cellular compartments. The MEP/DOXP pathway, operating in the plastids, is responsible for the formation of essential oil monoterpenes and linalyl acetate, some sesquiterpenes, diterpenes, and carotenoids and phytol. The mevalonate pathway, operating in the cytosol, gives rise to triterpenes, sterols, and most sesquiterpenes.

C5 isoprenoid biosynthesis, non-mevalonate pathway (module M00096, complete in this genome):
(1) D-Glyceraldehyde 3-phosphate + Pyruvate <=> 1-Deoxy-D-xylulose 5-phosphate. Pyruvate + D-Glyceraldehyde 3-phosphate <=> 1-Deoxy-D-xylulose 5-phosphate + CO2 (R05636, EC 2.2.1.7). Catalysed by 1-deoxy-D-xylulose-5-phosphate synthase: dxs (VF_0711).
(2) 1-Deoxy-D-xylulose 5-phosphate => 2-C-Methyl-D-erythritol 4-phosphate. 2-C-Methyl-D-erythritol 4-phosphate + NADP+ <=> 1-Deoxy-D-xylulose 5-phosphate + NADPH + H+ (R05688, EC 1.1.1.267). Catalysed by 1-deoxy-D-xylulose-5-phosphate reductoisomerase: dxr (VF_1956).
(3) 2-C-Methyl-D-erythritol 4-phosphate => 4-(Cytidine 5'-diphospho)-2-C-methyl-D-erythritol. 2-C-Methyl-D-erythritol 4-phosphate + CTP <=> 4-(Cytidine 5'-diphospho)-2-C-methyl-D-erythritol + Diphosphate (R05633, EC 2.7.7.60). Catalysed by 2-C-methyl-D-erythritol 4-phosphate cytidylyltransferase: ispD (VF_2073).
(4) 4-(Cytidine 5'-diphospho)-2-C-methyl-D-erythritol => 2-Phospho-4-(cytidine 5'-diphospho)-2-C-methyl-D-erythritol. 4-(Cytidine 5'-diphospho)-2-C-methyl-D-erythritol + ATP <=> 2-Phospho-4-(cytidine 5'-diphospho)-2-C-methyl-D-erythritol + ADP (R05634, EC 2.7.1.148). Catalysed by 4-diphosphocytidyl-2-C-methyl-D-erythritol kinase: ispE (VF_0765).
(5) 2-Phospho-4-(cytidine 5'-diphospho)-2-C-methyl-D-erythritol => 2-C-Methyl-D-erythritol 2,4-cyclodiphosphate. 2-Phospho-4-(cytidine 5'-diphospho)-2-C-methyl-D-erythritol <=> 2-C-Methyl-D-erythritol 2,4-cyclodiphosphate + CMP (R05637, EC 4.6.1.12). Catalysed by 2-C-methyl-D-erythritol 2,4-cyclodiphosphate synthase: ispF (VF_2072).
(6) 2-C-Methyl-D-erythritol 2,4-cyclodiphosphate => 1-Hydroxy-2-methyl-2-butenyl 4-diphosphate. 2-C-Methyl-D-erythritol 2,4-cyclodiphosphate + 2 Reduced ferredoxin <=> 1-Hydroxy-2-methyl-2-butenyl 4-diphosphate + H2O + 2 Oxidized ferredoxin (R08689, EC 1.17.7.1). Catalysed by (E)-4-hydroxy-3-methylbut-2-enyl-diphosphate synthase: ispG (VF_0629). Alternatively: 1-Hydroxy-2-methyl-2-butenyl 4-diphosphate + H2O + Oxidized flavodoxin <=> 2-C-Methyl-D-erythritol 2,4-cyclodiphosphate + Reduced flavodoxin (R10859, EC 1.17.7.3). Catalysed by (E)-4-hydroxy-3-methylbut-2-enyl-diphosphate synthase: ispG.
(7) 1-Hydroxy-2-methyl-2-butenyl 4-diphosphate => Isopentenyl diphosphate. 1-Hydroxy-2-methyl-2-butenyl 4-diphosphate + 2 Reduced ferredoxin + 2 H+ <=> Isopentenyl diphosphate + 2 Oxidized ferredoxin + H2O (R05884, EC 1.17.7.4). Catalysed by 4-hydroxy-3-methylbut-2-en-1-yl diphosphate reductase: ispH (VF_0470).
(8) Isopentenyl diphosphate <=> Dimethylallyl diphosphate (R01123, EC 5.3.3.2). Catalysed by isopentenyl-diphosphate Delta-isomerase: idi (VF_0403).

C10-C20 isoprenoid biosynthesis, bacteria (module M00364, complete in this genome):
(1) Dimethylallyl diphosphate + Isopentenyl diphosphate => Geranyl diphosphate. Dimethylallyl diphosphate + Isopentenyl diphosphate <=> Diphosphate + Geranyl diphosphate (R01658, EC 2.5.1.1). Catalysed by farnesyl diphosphate synthase: ispA (VF_0712).
(2) Geranyl diphosphate + Isopentenyl diphosphate => trans,trans-Farnesyl diphosphate. Geranyl diphosphate + Isopentenyl diphosphate <=> Diphosphate + trans,trans-Farnesyl diphosphate (R02003, EC 2.5.1.10). Catalysed by farnesyl diphosphate synthase: ispA.
(3) trans,trans-Farnesyl diphosphate + Isopentenyl diphosphate => Geranylgeranyl diphosphate. Reaction R02061. No gene is listed for this step.

Further reactions:
- (S)-3-Hydroxy-3-methylglutaryl-CoA => (R)-Mevalonate. (R)-Mevalonate + CoA + 2 NADP+ <=> (S)-3-Hydroxy-3-methylglutaryl-CoA + 2 NADPH + 2 H+ (R02082, EC 1.1.1.34). Catalysed by hydroxymethylglutaryl-CoA reductase (NADPH): VF_A0841.
- trans-Anhydromevalonate 5-phosphate => Isopentenyl phosphate. trans-Anhydromevalonate 5-phosphate <=> Isopentenyl phosphate + CO2 (R12895, EC 4.1.1.126). Catalysed by flavin prenyltransferase: ubiX (VF_0266).
- 1-Hydroxy-2-methyl-2-butenyl 4-diphosphate => Dimethylallyl diphosphate. Dimethylallyl diphosphate + 2 Oxidized ferredoxin + H2O <=> 1-Hydroxy-2-methyl-2-butenyl 4-diphosphate + 2 Reduced ferredoxin + 2 H+ (R08210, EC 1.17.7.4). Catalysed by 4-hydroxy-3-methylbut-2-en-1-yl diphosphate reductase: ispH.
- trans,trans-Farnesyl diphosphate => di-trans,poly-cis-Undecaprenyl diphosphate. trans,trans-Farnesyl diphosphate + 8 Isopentenyl diphosphate <=> di-trans,poly-cis-Undecaprenyl diphosphate + 8 Diphosphate (R06447, EC 2.5.1.31). Catalysed by undecaprenyl diphosphate synthase: ispU (VF_1958).
- trans,trans-Farnesyl diphosphate => all-trans-Octaprenyl diphosphate. trans,trans-Farnesyl diphosphate + 5 Isopentenyl diphosphate <=> all-trans-Octaprenyl diphosphate + 5 Diphosphate (R09248, EC 2.5.1.90). Catalysed by octaprenyl-diphosphate synthase: ispB (VF_0277).

Modules complete in this genome:
- C10-C20 isoprenoid biosynthesis, bacteria (M00364)
- C5 isoprenoid biosynthesis, non-mevalonate pathway (M00096)
